One subsystem of salmonella_fbc (opencobra/cobrapy), a genome-scale metabolic model of Salmonella enterica subsp. enterica serovar Typhimurium str. LT2: 15 reactions and 9 genes.

1. murein polymerizing transglycosylase
   2 Undecaprenyl-diphospho-N-acetylmuramoyl-N-acetylglucosamine-L-ala-D-glu-meso-2-6-diaminopimeloyl-D-ala-D-ala [cytoplasm] → 2 H [cytoplasm] + two-linked-disacharide-pentapeptide-murein-units-uncrosslinked-middle-of-chain [periplasm] + 2 Undecaprenyl-diphosphate [cytoplasm]
   Genes: pbpC [STM2531] or mrcB [STM0190] or mrcA [STM3493]

2. murein crosslinking transpeptidase 1A A2pm D ala  periplasm
   two-linked-disacharide-pentapeptide-murein-units-uncrosslinked-middle-of-chain → two-disacharide-linked-murein-units-pentapeptide-crosslinked-tetrapeptide-A2pm-D-ala--middle-of-chain + D-Alanine  (periplasm)
   Genes: ftsI [STM0122] or mrdA [STM0640] or mrcB [STM0190] or mrcA [STM3493]

3. murein D D carboxypeptidase murein5px4p  periplasm, EC 3.4.16.4
   H2O + two-disacharide-linked-murein-units-pentapeptide-crosslinked-tetrapeptide-A2pm-D-ala--middle-of-chain → D-Alanine + two-disacharide-linked-murein-units-tetrapeptide-corsslinked-tetrapeptide-A2pm-D-ala--middle-of-chain  (periplasm)
   Genes: dacA [STM0637] or dacB [STM3300] or dacC [STM0863] or dacD [STM2062]

4. murein L D carboxypeptidase murein5px4p  periplasm, EC 3.4.17.13
   H2O + two-disacharide-linked-murein-units-pentapeptide-crosslinked-tetrapeptide-A2pm-D-ala--middle-of-chain → two-disacharide-linked-murein-units-tripeptide-crosslinked-tetrapeptide-A2pm-D-ala--middle-of-chain + D-Alanyl-D-alanine  (periplasm)

5. murein crosslinking transpeptidase 1B A2pm A2pm  periplasm
   two-linked-disacharide-pentapeptide-murein-units-uncrosslinked-middle-of-chain → two-disacharide-linked-murein-units-pentapeptide-corsslinked-tripeptide-A2pm-A2pm--middle-of-chain + D-Alanyl-D-alanine  (periplasm)
   Genes: mrcB [STM0190] or mrcA [STM3493]

6. murein L D carboxypeptidase murein5px3p  periplasm, EC 3.4.17.13
   H2O + two-disacharide-linked-murein-units-pentapeptide-corsslinked-tripeptide-A2pm-A2pm--middle-of-chain → D-Alanyl-D-alanine + two-disacharide-linked-murein-units-tripeptide-crosslinked-tripeptide-A2pm-A2pm--middle-of-chain  (periplasm)

7. murein D D carboxypeptidase murein5p5p  periplasm, EC 3.4.16.4
   H2O + two-linked-disacharide-pentapeptide-murein-units-uncrosslinked-middle-of-chain → D-Alanine + two-linked-disacharide-pentapeptide-and-tetrapeptide-murein-units-uncrosslinked-middle-of-chain  (periplasm)
   Genes: dacA [STM0637] or dacB [STM3300] or dacC [STM0863] or dacD [STM2062]

8. murein D D carboxypeptidase murein5p4p  periplasm, EC 3.4.16.4
   H2O + two-linked-disacharide-pentapeptide-and-tetrapeptide-murein-units-uncrosslinked-middle-of-chain → two-linked-disacharide-tetrapeptide-murein-units-uncrosslinked-middle-of-chain + D-Alanine  (periplasm)
   Genes: dacA [STM0637] or dacB [STM3300] or dacC [STM0863] or dacD [STM2062]

9. murein L D carboxypeptidase murein4p4p  periplasm, EC 3.4.17.13
   H2O + two-linked-disacharide-tetrapeptide-murein-units-uncrosslinked-middle-of-chain → two-linked-disacharide-tetrapeptide-and-tripeptide-murein-units-uncrosslinked-middle-of-chain + D-Alanine  (periplasm)

10. murein L D carboxypeptidase murein4p3p  periplasm, EC 3.4.17.13
   H2O + two-linked-disacharide-tetrapeptide-and-tripeptide-murein-units-uncrosslinked-middle-of-chain → D-Alanine + two-linked-disacharide-tripeptide-murein-units-uncrosslinked-middle-of-chain  (periplasm)

11. murein L D carboxypeptidase murein5p5p  periplasm, EC 3.4.17.13
   H2O + two-linked-disacharide-pentapeptide-murein-units-uncrosslinked-middle-of-chain → two-linked-disacharide-pentapeptide-and-tripeptide-murein-units-uncrosslinked-middle-of-chain + D-Alanyl-D-alanine  (periplasm)

12. murein D D carboxypeptidase murein5p3p  periplasm, EC 3.4.16.4
   H2O + two-linked-disacharide-pentapeptide-and-tripeptide-murein-units-uncrosslinked-middle-of-chain → two-linked-disacharide-tetrapeptide-and-tripeptide-murein-units-uncrosslinked-middle-of-chain + D-Alanine  (periplasm)
   Genes: dacA [STM0637] or dacB [STM3300] or dacC [STM0863] or dacD [STM2062]

13. murein polymerizing transglycosylase 2 three linked units
   two-linked-disacharide-pentapeptide-murein-units-uncrosslinked-middle-of-chain [periplasm] + Undecaprenyl-diphospho-N-acetylmuramoyl-N-acetylglucosamine-L-ala-D-glu-meso-2-6-diaminopimeloyl-D-ala-D-ala [cytoplasm] → three-linked-disacharide-pentapeptide-murein-units-uncrosslinked-middle-of-chain [periplasm] + H [cytoplasm] + Undecaprenyl-diphosphate [cytoplasm]
   Genes: mrcB [STM0190] or pbpC [STM2531] or mrcA [STM3493]

14. murein crosslinking transpeptidase 1A A2pm D ala  periplasm
   three-linked-disacharide-pentapeptide-murein-units-uncrosslinked-middle-of-chain → three-disacharide-linked-murein-units-pentapeptide-crosslinked-tetrapeptide-A2pm-D-ala-tetrapeptide-corsslinked-tetrapeptide-A2pm-D-ala--middle-of-chain + 2 D-Alanine  (periplasm)
   Genes: ftsI [STM0122] or mrdA [STM0640] or mrcA [STM3493] or mrcB [STM0190]

15. murein D D carboxypeptidase murein5px4px4p  periplasm, EC 3.4.16.4
   H2O + three-disacharide-linked-murein-units-pentapeptide-crosslinked-tetrapeptide-A2pm-D-ala-tetrapeptide-corsslinked-tetrapeptide-A2pm-D-ala--middle-of-chain → three-disacharide-linked-murein-units-tetrapeptide-crosslinked-tetrapeptide-A2pm-D-ala--tetrapeptide-corsslinked-tetrapeptide-A2pm-D-ala--middle-of-chain + D-Alanine  (periplasm)
   Genes: dacA [STM0637] or dacB [STM3300] or dacC [STM0863] or dacD [STM2062]

Genes: ftsI, mrdA, mrcB, mrcA, dacA, dacB, dacC, dacD, pbpC

Subsystem: Murein Biosynthesis